One subsystem of AGORA2 Campylobacter coli 2553, a genome-scale metabolic model of Campylobacter coli 2553, version 2.01: 10 reactions and 12 genes.

1. D-Glutamate hydro-lyase (cyclizing)
   D-Glutamate <=> 5-Oxo-D-proline + H2O  (cytosol)
   Genes: CCO106_RS03810

2. glutamate racemase, EC 5.1.1.3
   D-Glutamate <=> L-glutamate  (cytosol)
   Genes: 887316.3.1622.peg

3. L-Alanine Transaminase, EC 2.6.1.2
   2-Oxoglutarate + L-alanine <=> L-glutamate + Pyruvate  (cytosol)

4. ATP:L-glutamate 1-phosphotransferase
   ATP + L-glutamate + H+ <=> ADP + L-Glutamyl 1-phosphate  (cytosol)
   Genes: WP_002789593.1 or CCO106_RS09300

5. Glutamine Synthetase, EC 6.3.1.2
   ATP + L-glutamate + Ammonium => ADP + L-glutamine + H+ + phosphate  (cytosol)
   Genes: 887316.3.487_18.peg

6. L-Glutamate:NADP+ oxidoreductase (transaminating), EC 1.4.1.13
   2 L-glutamate + NADP+ <=> 2-Oxoglutarate + L-glutamine + H+ + NADPH  (cytosol)
   Genes: CCO106_RS02635 and CCO106_RS02630

7. glutamate synthase (NADH2), EC 1.4.1.13
   2-Oxoglutarate + L-glutamine + H+ + NADH => 2 L-glutamate + NAD+  (cytosol)
   Genes: 887316.3.1430_2.peg or 887316.3.1431_1.peg

8. Glutamate Decarboxylase, EC 4.1.1.15
   L-glutamate + H+ => 4-Aminobutanoate + CO2  (cytosol)
   Genes: CCO106_RS03010 or speA

9. 1-pyrroline-5-carboxylate dehydrogenase, EC 1.5.1.12
   1-Pyrroline-5-carboxylate + 2 H2O + NAD+ => L-glutamate + H+ + NADH  (cytosol)
   Genes: CCO106_RS04805

10. 1-pyrroline-5-carboxylate dehydrogenase, EC 1.5.1.12
   L-Glutamate 5-semialdehyde + H2O + NAD+ => L-glutamate + 2 H+ + NADH  (cytosol)
   Genes: CCO106_RS04805

Genes: WP_002789593.1, CCO106_RS09300, 887316.3.487_18.peg, CCO106_RS03010, speA, CCO106_RS03810, CCO106_RS02635, CCO106_RS02630, 887316.3.1622.peg, 887316.3.1430_2.peg, 887316.3.1431_1.peg, CCO106_RS04805

Subsystem: Glutamate metabolism